Organism: Saccharomyces cerevisiae
Category: Metabolite Pathway / Metabolic

## Summary
The biosynthesis of cardiolipin (CL) begins in the endoplasmic reticulum. Glycerone phosphate interacts with an NADPH resulting in the release of NADP and glycerol 3-phosphate. Glycerol 3-phosphate reacts with glycerol-3-phosphate O-acyltransferase resulting in the release of 1-acyl-sn-glycerol 3-phosphate (lysophosphatidic acid or LysoPA). The resulting compound reacts with an acyl-CoA via lysophosphatidate acyltransferase, resulting in the release of a phosphatidic acid (PA or 1,2-diacyl-sn-glycerol 3-phosphate). Phosphatidic acid is transported to the mitochondrial outer membrane. Once in, it gets transported into the mitochondrial inner membrane. The phosphatidic acid reacts with cytidine triphosphate through a phosphatidate cytidyltransferase resulting in the release of a CDP-diacylglycerol (CDP-DG). The resulting compound reacts with a glycerol 3-phosphate through a CDP-diacylglycerol-glycerol-3-phosphate 3-phosphatidyltransferase resulting in the release of cytidine monophosphate and phosphatidylglycerophosphate (PGP). PGP reacts with phosphatidylglycerophosphatase GEP4 resulting in the release of phosphatidylglycerol (PG). PG reacts with a CDP-DG through a cardiolipin synthase resulting in the release of CL and cytidine monophosphate. Cardiolipin remodelling begins with the removal of an acyl chain to form 1-monolysocardiolipin (1-MLCL) via the lipase Cld1p. This is followed by the enzyme Taz1p transferring an acyl chain from a phospholipid (e.g. phosphatidylcholine) to reform cardiolipin.

## Proteins
Glycerol-3-phosphate O-acyltransferase 2 (GPT2, P36148); Glycerol-3-phosphate O-acyltransferase 1 (SCT1, P32784); acyl-CoA:lyso-phospholipid acyltransferase (ALE1, Q08548); Probable 1-acyl-sn-glycerol-3-phosphate acyltransferase (SLC1, P33333); Lipase 4 (TGL4, P36165); Lysophosphatidic acid:oleoyl-CoA acyltransferase 1 (LOA1, Q06508); Lipase 5 (TGL5, Q12043); CDP-diacylglycerol--glycerol-3-phosphate 3-phosphatidyltransferase (PGS1, P25578); Phosphatidate cytidylyltransferase, mitochondrial (TAM41, P53230); Phosphatidylglycerophosphatase GEP4, mitochondrial (GEP4, P38812); Protein UPS1, mitochondrial (UPS1, Q05776); Mitochondrial distribution and morphology protein 34 (MDM34, P53083); Phosphatidate cytidylyltransferase (CDS1, P38221); Mitochondrial distribution and morphology protein 35 (MDM35, O60200); Maintenance of mitochondrial morphology protein 1 (MMM1, P41800); Mitochondrial distribution and morphology protein 10 (MDM10, P18409); Mitochondrial distribution and morphology protein 12 (MDM12, Q92328); Cardiolipin synthase (CMP-forming) (CRD1, Q07560); lipase Cldp1 (CENPK1137D_3078, N1P9W4); transacylase Taz1p (CENPK1137D_1833, N1NWI7)

## Metabolites
(2E)-Hexadecenoyl-CoA; 1-MLCL(0:0/10:0/15:0/18:1(9Z)); 1-palmitoylglycerol 3-phosphate; 2-MLCL(10:0/15:0/18:1(9Z)/0:0); CDP-DG(10:0/15:0); CDP-DG(18:1(9Z)/25:1(9Z)); CL(10:0/15:0/18:1(9Z)/25:1(9Z)); Coenzyme A; Cytidine monophosphate; Cytidine triphosphate; Glycerol 3-phosphate; Glycerone phosphate; Hydrogen Ion; NADP; NADPH; PA(10:0/15:0); PG(16:0/16:0); PGP(16:0/16:0); Palmityl-CoA; Phosphate; Pyrophosphate; Water

## Reactions and transport
1. Hydrogen Ion + Glycerone phosphate + NADPH => NADP + Glycerol 3-phosphate
2. (2E)-Hexadecenoyl-CoA + Glycerol 3-phosphate => Coenzyme A + 1-palmitoylglycerol 3-phosphate; catalysed by Glycerol-3-phosphate O-acyltransferase (GPT2, SCT1)
3. Palmityl-CoA + 1-palmitoylglycerol 3-phosphate => Coenzyme A + PA(10:0/15:0); catalysed by oleoyl-CoA: lysophosphatidate acyltransferase (LOA1, ALE1, TGL4, SLC1, TGL5)
4. Transport: PA(10:0/15:0) [Endoplasmic Reticulum] => PA(10:0/15:0) [Mitochondrial Outer Membrane]; transporter: ERMES COMPLEX (MMM1, MDM12, MDM10, MDM34)
5. Transport: PA(10:0/15:0) [Mitochondrial Outer Membrane] => PA(10:0/15:0) [Inner Membrane]; transporter: Ups1/Mdm35p heterodimer (UPS1, MDM35)
6. PA(10:0/15:0) + Cytidine triphosphate + Hydrogen Ion => CDP-DG(10:0/15:0) + Pyrophosphate; catalysed by Phosphatidate cytidylyltransferase (CDS1, TAM41); EC 2.7.7.41
7. CDP-DG(10:0/15:0) + Glycerol 3-phosphate => Cytidine monophosphate + PGP(16:0/16:0) + Hydrogen Ion; catalysed by CDP-diacylglycerol--glycerol-3-phosphate 3-phosphatidyltransferase (PGS1); EC 2.7.8.5
8. Water + PGP(16:0/16:0) => PG(16:0/16:0) + Phosphate; catalysed by Phosphatidylglycerophosphatase GEP4, mitochondrial (GEP4); EC 3.1.3.27
9. CDP-DG(18:1(9Z)/25:1(9Z)) + PG(16:0/16:0) => Cytidine monophosphate + Hydrogen Ion + CL(10:0/15:0/18:1(9Z)/25:1(9Z)); catalysed by Cardiolipin synthase (CMP-forming) (CRD1); EC 2.7.8.41
10. CL(10:0/15:0/18:1(9Z)/25:1(9Z)) => CL(10:0/15:0/18:1(9Z)/25:1(9Z)) (the change is not specified)
11. CL(10:0/15:0/18:1(9Z)/25:1(9Z)) => 1-MLCL(0:0/10:0/15:0/18:1(9Z)); catalysed by lipase Cldp1 (CENPK1137D_3078)
12. 1-MLCL(0:0/10:0/15:0/18:1(9Z)) => 2-MLCL(10:0/15:0/18:1(9Z)/0:0)
13. 2-MLCL(10:0/15:0/18:1(9Z)/0:0) => 2-MLCL(10:0/15:0/18:1(9Z)/0:0) (the change is not specified)
14. 2-MLCL(10:0/15:0/18:1(9Z)/0:0) => CL(10:0/15:0/18:1(9Z)/25:1(9Z)); catalysed by transacylase Taz1p (CENPK1137D_1833)

## References
PMID 8196651, PMID 7961476, PMID 15210723, PMID 7476212, PMID 8789261, PMID 9169874, PMID 11544256, PMID 8196765, PMID 24374639, PMID 7608137, PMID 1332308, PMID 8972579, PMID 8203164

Pathway: Cardiolipin Biosynthesis CL(10:0/15:0/18:1(9Z)/25:1(9Z)) (SMP0004053, PW004851)